# Metabolic pathways - Noviluteimonas caseinilytica (part 5 of 7)
KEGG pathway lcas01100
Organism: Noviluteimonas caseinilytica (Prokaryotes > Bacteria > other Gammaproteobacteria > Noviluteimonas)
Derived from the reference map by orthology, which does not show that the pathway is active here.

Guanine ribonucleotide degradation, GMP => Urate (module M00959, partly present):
(2) Guanosine <=> Guanine. Guanosine + Orthophosphate <=> Guanine + alpha-D-Ribose 1-phosphate (R02147, EC 2.4.2.1). Catalysed by purine-nucleoside/S-methyl-5'-thioadenosine phosphorylase / adenosine deaminase: LYSCAS_07550.
(3) Guanine <=> Xanthine. Reaction R01676. No gene is listed for this step.
(4) Xanthine <=> Urate. Reaction R02103 or R02107. No gene is listed for this step.

UDP-GalNAcA biosynthesis, UDP-GlcNAc => UDP-GalNAcA (module M01036, partly present):
(1) UDP-N-acetyl-alpha-D-glucosamine <=> UDP-N-acetyl-2-amino-2-deoxy-D-glucuronate. UDP-N-acetyl-alpha-D-glucosamine + 2 NAD+ + H2O <=> UDP-N-acetyl-2-amino-2-deoxy-D-glucuronate + 2 NADH + 2 H+ (R00421, EC 1.1.1.136). Catalysed by UDP-N-acetyl-D-glucosamine/UDP-N-acetyl-D-galactosamine dehydrogenase: wbpA (LYSCAS_25730).
(2) UDP-N-acetyl-2-amino-2-deoxy-D-glucuronate <=> UDP-N-acetyl-D-galactosaminuronic acid. Reaction R08706. No gene is listed for this step.
(3) From the substrate of step 1: UDP-N-acetyl-alpha-D-glucosamine <=> UDP-N-acetyl-D-galactosamine. Reaction R00418. No gene is listed for this step.
(4) UDP-N-acetyl-D-galactosamine <=> UDP-N-acetyl-D-galactosaminuronic acid. UDP-N-acetyl-D-galactosamine + 2 NAD+ + H2O <=> UDP-N-acetyl-D-galactosaminuronic acid + 2 NADH + 2 H+ (R06894, EC 1.1.1.-). Catalysed by UDP-N-acetyl-D-glucosamine/UDP-N-acetyl-D-galactosamine dehydrogenase: wbpA.

Further reactions:
* 3-Oxopropanoate <=> 3-Hydroxypropanoate. 3-Hydroxypropanoate + NADP+ <=> 3-Oxopropanoate + NADPH + H+ (R09289, EC 1.1.1.-). Catalysed by 3-hydroxypropanoate dehydrogenase: LYSCAS_16650.
* 3-Hydroxypropionyl-CoA <=> Propenoyl-CoA. 3-Hydroxypropionyl-CoA <=> Propenoyl-CoA + H2O (R03045, EC 4.2.1.17). Catalysed by 3-hydroxyacyl-CoA dehydrogenase / enoyl-CoA hydratase / 3-hydroxybutyryl-CoA epimerase: fadB_1.
* Propenoyl-CoA <=> Propanoyl-CoA. Propanoyl-CoA + NADP+ <=> Propenoyl-CoA + NADPH + H+ (R00919, EC 1.3.1.-). Catalysed by acrylyl-CoA reductase (NADPH): LYSCAS_30420.
* 2-Hydroxymuconate semialdehyde <=> 2-Hydroxymuconate. 2-Hydroxymuconate semialdehyde + NAD+ + H2O <=> 2-Hydroxymuconate + NADH + H+ (R02762, EC 1.2.1.85). Catalysed by aminomuconate-semialdehyde/2-hydroxymuconate-6-semialdehyde dehydrogenase: hpaE.
* 2-Hydroxy-5-methyl-cis,cis-muconic semialdehyde <=> 2-Hydroxy-5-methyl-cis,cis-muconate. 2-Hydroxy-5-methyl-cis,cis-muconic semialdehyde + NAD+ + H2O <=> 2-Hydroxy-5-methyl-cis,cis-muconate + NADH + H+ (R05353, EC 1.2.1.85). Catalysed by aminomuconate-semialdehyde/2-hydroxymuconate-6-semialdehyde dehydrogenase: hpaE.
* 3-Oxo-OPC8-CoA <=> OPC6-CoA. OPC6-CoA + Acetyl-CoA <=> CoA + 3-Oxo-OPC8-CoA (R07891, EC 2.3.1.16). Catalysed by acetyl-CoA acyltransferase: fadA.
* 3-Oxo-OPC6-CoA <=> OPC4-CoA. OPC4-CoA + Acetyl-CoA <=> CoA + 3-Oxo-OPC6-CoA (R07895, EC 2.3.1.16). Catalysed by acetyl-CoA acyltransferase: fadA.
* 3-Oxo-OPC4-CoA <=> (+)-7-Isojasmonic acid CoA. (+)-7-Isojasmonic acid CoA + Acetyl-CoA <=> CoA + 3-Oxo-OPC4-CoA (R07899, EC 2.3.1.16). Catalysed by acetyl-CoA acyltransferase: fadA.
* Pyruvate <=> Phosphoenolpyruvate. ATP + Pyruvate + H2O <=> AMP + Phosphoenolpyruvate + Orthophosphate (R00199, EC 2.7.9.2). Catalysed by pyruvate, water dikinase: ppsA (LYSCAS_28300).
* Acetoacetyl-CoA <=> (R)-3-Hydroxybutanoyl-CoA. (R)-3-Hydroxybutanoyl-CoA + NADP+ <=> Acetoacetyl-CoA + NADPH + H+ (R01977, EC 1.1.1.36). Catalysed by acetoacetyl-CoA reductase: phbB (LYSCAS_01460), phbB-1 (LYSCAS_01480).
* Uroporphyrinogen III <=> Precorrin 2. 2 S-Adenosyl-L-methionine + Uroporphyrinogen III <=> 2 S-Adenosyl-L-homocysteine + Precorrin 2 (R03194, EC 2.1.1.107). Catalysed by uroporphyrin-III C-methyltransferase: LYSCAS_11300.
* (S)-3-Methyl-2-oxopentanoic acid <=> L-Isoleucine. L-Isoleucine + 2-Oxoglutarate <=> (S)-3-Methyl-2-oxopentanoic acid + L-Glutamate (R02199, EC 2.6.1.42). Catalysed by branched-chain amino acid aminotransferase: ilvE.
* 5-Oxopentanoate <=> Glutarate. 5-Oxopentanoate + NAD+ + H2O <=> Glutarate + NADH + H+ (R02401, EC 1.2.1.20). Catalysed by succinate-semialdehyde dehydrogenase / glutarate-semialdehyde dehydrogenase: gabD (LYSCAS_21710).
* Glutaryl-CoA <=> Crotonoyl-CoA. Glutaryl-CoA + Electron-transferring flavoprotein <=> Crotonoyl-CoA + Reduced electron-transferring flavoprotein + CO2 (R02488, EC 1.3.8.6). Catalysed by glutaryl-CoA dehydrogenase: gcdH (LYSCAS_24680).
* 1,4-Dihydroxy-2-naphthoyl-CoA <=> 1,4-Dihydroxy-2-naphthoate. 1,4-Dihydroxy-2-naphthoyl-CoA + H2O <=> 1,4-Dihydroxy-2-naphthoate + CoA (R07262, EC 3.1.2.28). Catalysed by 1,4-dihydroxy-2-naphthoyl-CoA hydrolase: LYSCAS_13420.
* L-2-Aminoadipate 6-semialdehyde <=> L-2-Aminoadipate (R13037). Catalysed by L-aminoadipate-semialdehyde dehydrogenase: LYSCAS_23770.
* Demethylmenaquinol <=> Menaquinol. Demethylmenaquinol + S-Adenosyl-L-methionine <=> Menaquinol + S-Adenosyl-L-homocysteine (R09736, EC 2.1.1.163). Catalysed by demethylmenaquinone methyltransferase / 2-methoxy-6-polyprenyl-1,4-benzoquinol methylase: ubiE.
* Cob(II)yrinate a,c diamide <=> Adenosyl cobyrinate a,c diamide. 2 ATP + 2 Cob(II)yrinate a,c diamide + [Reduced NADPH---hemoprotein reductase] <=> 2 Triphosphate + 2 Adenosyl cobyrinate a,c diamide + [Oxidized NADPH---hemoprotein reductase] (R12184, EC 2.5.1.17). Catalysed by cob(I)alamin adenosyltransferase: LYSCAS_05750.
* trans-Cinnamate <=> cis-3-(3-Carboxyethenyl)-3,5-cyclohexadiene-1,2-diol. trans-Cinnamate + Oxygen + NADH + H+ <=> cis-3-(3-Carboxyethenyl)-3,5-cyclohexadiene-1,2-diol + NAD+ (R06783, EC 1.14.12.19). Catalysed by 3-phenylpropionate/trans-cinnamate dioxygenase ferredoxin component: bedB (LYSCAS_18840).
* 5-Carboxy-2-pentenoyl-CoA <=> (3S)-3-Hydroxyadipyl-CoA. 5-Carboxy-2-pentenoyl-CoA + H2O <=> (3S)-3-Hydroxyadipyl-CoA (R06942, EC 4.2.1.17). Catalysed by 3-hydroxyacyl-CoA dehydrogenase / enoyl-CoA hydratase / 3-hydroxybutyryl-CoA epimerase: fadB_1.
* (3S)-3-Hydroxyadipyl-CoA <=> 3-Oxoadipyl-CoA. (3S)-3-Hydroxyadipyl-CoA + NAD+ <=> 3-Oxoadipyl-CoA + NADH + H+ (R06941, EC 1.1.1.35). Catalysed by 3-hydroxyacyl-CoA dehydrogenase / enoyl-CoA hydratase / 3-hydroxybutyryl-CoA epimerase: fadB_1.
* 3-Oxoadipyl-CoA <=> Succinyl-CoA. Succinyl-CoA + Acetyl-CoA <=> CoA + 3-Oxoadipyl-CoA (R00829, EC 2.3.1.16). Catalysed by acetyl-CoA acyltransferase: fadA.
* Coproporphyrin III <=> Fe-coproporphyrin III. Fe-coproporphyrin III + 2 H+ <=> Coproporphyrin III + Fe2+ (R11329, EC 4.99.1.9). Catalysed by protoporphyrin/coproporphyrin ferrochelatase: hemH.
* Oxaloacetate <=> L-Aspartate. L-Aspartate + 2-Oxoglutarate <=> Oxaloacetate + L-Glutamate (R00355, EC 2.6.1.1). Catalysed by aspartate aminotransferase: LYSCAS_04670.
* Pyruvate <=> L-Alanine. L-Alanine + 2-Oxoglutarate <=> Pyruvate + L-Glutamate (R00258, EC 2.6.1.2). Catalysed by alanine-synthesizing transaminase: aspC (LYSCAS_14730).
* Anthraniloyl-CoA <=> 2-Methylquinolin-4-ol. Anthraniloyl-CoA + 2 Malonyl-CoA <=> 2-Methylquinolin-4-ol + 3 CO2 + 3 CoA (R12049, EC 2.3.1.-). Catalysed by acyl carrier protein: acpP (LYSCAS_02320), acpC (LYSCAS_11560).
* Indoleglycerol phosphate <=> Indole. Indoleglycerol phosphate <=> Indole + D-Glyceraldehyde 3-phosphate (R02340, EC 4.2.1.20). Catalysed by tryptophan synthase alpha chain: trpA; tryptophan synthase beta chain: trpB.
* Nitrite <=> Nitric oxide. Nitric oxide + H2O + Ferricytochrome c <=> Nitrite + Ferrocytochrome c + H+ (R00783, EC 1.7.2.1). Catalysed by nitrite reductase (NO-forming): LYSCAS_07210.
* Nitrite <=> Nitric oxide. Nitric oxide + H2O + Oxidized azurin <=> Nitrite + Reduced azurin + H+ (R00785, EC 1.7.2.1). Catalysed by nitrite reductase (NO-forming): LYSCAS_07210.
* Nitric oxide <=> Nitrous oxide. 2 Nitric oxide + 2 Ferrocytochrome c + 2 H+ <=> Nitrous oxide + 2 Ferricytochrome c + H2O (R00294, EC 1.7.2.5). Catalysed by nitric oxide reductase subunit B: LYSCAS_07270.
* Acetate <=> Acetyl-CoA. ATP + Acetate + CoA <=> AMP + Diphosphate + Acetyl-CoA (R00235, EC 6.2.1.1). Catalysed by acetyl-CoA synthetase: acsA (LYSCAS_11880).
* 5,10-Methylenetetrahydrofolate <=> 5-Methyltetrahydrofolate. 5-Methyltetrahydrofolate + NAD+ <=> 5,10-Methylenetetrahydrofolate + NADH + H+ (R07168, EC 1.5.1.54). Catalysed by methylenetetrahydrofolate reductase (NADH): metF (LYSCAS_17780).
* Thiamin monophosphate <=> Thiamine. Thiamin monophosphate + H2O <=> Thiamine + Orthophosphate (R02135, EC 3.1.3.1, 3.1.3.100). Catalysed by alkaline phosphatase: phoA; ribosome biogenesis GTPase / thiamine phosphate phosphatase: rsgA (LYSCAS_14740).
* L-Threonine <=> 2-Oxobutanoate. L-Threonine <=> 2-Oxobutanoate + Ammonia (R00996, EC 4.3.1.19). Catalysed by threonine dehydratase: ilvA (LYSCAS_12220).
* 7,8-Dihydroneopterin 3'-triphosphate <=> 6-Pyruvoyltetrahydropterin. 7,8-Dihydroneopterin 3'-triphosphate <=> 6-Pyruvoyltetrahydropterin + Triphosphate (R04286, EC 4.2.3.12). Catalysed by 6-pyruvoyltetrahydropterin/6-carboxytetrahydropterin synthase: ptps.
* Ammonia <=> L-Glutamine. ATP + L-Glutamate + Ammonia <=> ADP + Orthophosphate + L-Glutamine (R00253, EC 6.3.1.2). Catalysed by glutamine synthetase: glnA (LYSCAS_13500).
* (2R)-3-Sulfolactate <=> 3-Sulfopyruvate. (2R)-3-Sulfolactate + NAD+ <=> 3-Sulfopyruvate + NADH + H+ (R07136, EC 1.1.1.37). Catalysed by malate dehydrogenase: mdh.
* N-Acetylornithine <=> L-Ornithine. N-Acetylornithine + H2O <=> Acetate + L-Ornithine (R00669, EC 3.5.1.16). Catalysed by acetylornithine deacetylase: argE.
* Sedoheptulose 7-phosphate <=> D-glycero-beta-D-manno-Heptose 7-phosphate (R05645, EC 5.3.1.28). Catalysed by D-sedoheptulose 7-phosphate isomerase: gmhA.
* D-glycero-beta-D-manno-Heptose 1,7-bisphosphate <=> D-glycero-beta-D-manno-Heptose 1-phosphate. D-glycero-beta-D-manno-Heptose 1,7-bisphosphate + H2O <=> D-glycero-beta-D-manno-Heptose 1-phosphate + Orthophosphate (R05647, EC 3.1.3.82). Catalysed by D-glycero-D-manno-heptose 1,7-bisphosphate phosphatase: LYSCAS_08770.
* Acetoacetate <=> (R)-3-Hydroxybutanoate. (R)-3-Hydroxybutanoate + NAD+ <=> Acetoacetate + NADH + H+ (R01361, EC 1.1.1.30). Catalysed by 3-hydroxybutyrate dehydrogenase: hbdH1 (LYSCAS_24950).
* 1-Dephospho-KDO2-lipid A <=> 1-PEtN-KDO2-lipid A. Phosphatidylethanolamine + 1-Dephospho-KDO2-lipid A <=> Diacylglycerol + 1-PEtN-KDO2-lipid A (R12202, EC 2.7.8.43). Catalysed by lipid A ethanolaminephosphotransferase: eptA (LYSCAS_30860).
* L-Serine <=> Pyruvate. L-Serine <=> Pyruvate + Ammonia (R00220, EC 4.3.1.17, 4.3.1.19). Catalysed by L-serine dehydratase: sdaA (LYSCAS_18270); threonine dehydratase: ilvA.
* 8-Amino-7-(carboxyamino)nonanoate <=> Dethiobiotin. 8-Amino-7-(carboxyamino)nonanoate + ATP <=> Dethiobiotin + ADP + Orthophosphate (R12934, EC 6.3.3.3). Catalysed by dethiobiotin synthetase: bioD.
* S-Adenosyl-L-homocysteine <=> L-Homocysteine. S-Adenosyl-L-homocysteine + H2O <=> Adenosine + L-Homocysteine (R00192, EC 3.13.2.1). Catalysed by adenosylhomocysteinase: ahcY (LYSCAS_17790).
* 1D-myo-Inositol 3-phosphate <=> myo-Inositol. 1D-myo-Inositol 3-phosphate + H2O <=> myo-Inositol + Orthophosphate (R01187, EC 3.1.3.25). Catalysed by myo-inositol-1(or 4)-monophosphatase: suhB (LYSCAS_20640).
* L-Arginine <=> Agmatine. L-Arginine <=> Agmatine + CO2 (R00566, EC 4.1.1.19). Catalysed by arginine decarboxylase: ldcC (LYSCAS_29530), adi (LYSCAS_29540); arginine decarboxylase: speA (LYSCAS_13930).
* gamma-L-Glutamylputrescine <=> gamma-Glutamyl-gamma-aminobutyraldehyde. gamma-L-Glutamylputrescine + H2O + Oxygen <=> gamma-Glutamyl-gamma-aminobutyraldehyde + Ammonia + Hydrogen peroxide (R07415, EC 1.4.3.-). Catalysed by gamma-glutamylputrescine oxidase: LYSCAS_28040.
* (S)-1-Pyrroline-5-carboxylate <=> L-Proline. L-Proline + NADP+ <=> (S)-1-Pyrroline-5-carboxylate + NADPH + H+ (R01251, EC 1.5.1.2). Catalysed by pyrroline-5-carboxylate reductase: proC (LYSCAS_18400).
* (S)-Malate <=> Pyruvate + CO2. (S)-Malate + NADP+ <=> Pyruvate + CO2 + NADPH + H+ (R00216, EC 1.1.1.40). Catalysed by malate dehydrogenase (oxaloacetate-decarboxylating)(NADP+): maeB (LYSCAS_14770).
* Sulfate <=> Adenylyl sulfate. ATP + Sulfate <=> Diphosphate + Adenylyl sulfate (R00529, EC 2.7.7.4). Catalysed by bifunctional enzyme CysN/CysC: nodQ (LYSCAS_18760); sulfate adenylyltransferase subunit 2: cysD (LYSCAS_18750).
* Adenylyl sulfate <=> 3'-Phosphoadenylyl sulfate. ATP + Adenylyl sulfate <=> ADP + 3'-Phosphoadenylyl sulfate (R00509, EC 2.7.1.25). Catalysed by bifunctional enzyme CysN/CysC: nodQ.
* UDP-alpha-D-galactose <=> UDP-glucose. UDP-glucose <=> UDP-alpha-D-galactose (R00291, EC 5.1.3.2). Catalysed by UDP-glucose 4-epimerase: galE (LYSCAS_06580).
* sn-Glycerol 3-phosphate <=> 1-Acyl-sn-glycerol 3-phosphate. sn-Glycerol 3-phosphate + Acyl-CoA <=> 1-Acyl-sn-glycerol 3-phosphate + CoA (R00851, EC 2.3.1.15). Catalysed by glycerol-3-phosphate O-acyltransferase: plsB (LYSCAS_11990).
* 1-Acyl-sn-glycerol 3-phosphate <=> Phosphatidate. Phosphatidate + CoA <=> 1-Acyl-sn-glycerol 3-phosphate + Acyl-CoA (R02241, EC 2.3.1.51). Catalysed by 1-acyl-sn-glycerol-3-phosphate acyltransferase: plsC (LYSCAS_07520).
* 1,2-Diacyl-sn-glycerol <=> Triacylglycerol. Triacylglycerol + CoA <=> 1,2-Diacyl-sn-glycerol + Acyl-CoA (R02251, EC 2.3.1.20). Catalysed by wax synthase / diacylglycerol O-acyltransferase: LYSCAS_29810.
* (S)-1-Pyrroline-5-carboxylate <=> L-Proline. L-Proline + NAD+ <=> (S)-1-Pyrroline-5-carboxylate + NADH + H+ (R01248, EC 1.5.1.2). Catalysed by pyrroline-5-carboxylate reductase: proC.
* 3-(Methylthio)propanoyl-CoA <=> 3-(Methylthio)acryloyl-CoA. 3-(Methylthio)propanoyl-CoA + Acceptor <=> 3-(Methylthio)acryloyl-CoA + Reduced acceptor (R11130, EC 1.3.99.41). Catalysed by 3-(methylsulfanyl)propanoyl-CoA dehydrogenase: LYSCAS_19270.
* Chorismate <=> Prephenate (R01715, EC 5.4.99.5). Catalysed by chorismate mutase / prephenate dehydratase: pheA (LYSCAS_27450).
* Prephenate <=> Phenylpyruvate. Prephenate <=> Phenylpyruvate + H2O + CO2 (R01373, EC 4.2.1.51). Catalysed by chorismate mutase / prephenate dehydratase: pheA.
* Phenylpyruvate <=> L-Phenylalanine. L-Phenylalanine + 2-Oxoglutarate <=> Phenylpyruvate + L-Glutamate (R00694, EC 2.6.1.1, 2.6.1.9). Catalysed by aspartate aminotransferase: LYSCAS_04670; histidinol-phosphate aminotransferase: hisC, hisC2.
* Succinate semialdehyde <=> Succinate. Succinate semialdehyde + NAD+ + H2O <=> Succinate + NADH + H+ (R00713, EC 1.2.1.16). Catalysed by succinate-semialdehyde dehydrogenase / glutarate-semialdehyde dehydrogenase: gabD.
* Succinate semialdehyde <=> Succinate. Succinate semialdehyde + NADP+ + H2O <=> Succinate + NADPH + H+ (R00714, EC 1.2.1.16, 1.2.1.79). Catalysed by succinate-semialdehyde dehydrogenase / glutarate-semialdehyde dehydrogenase: gabD.
* L-Arogenate <=> L-Phenylalanine. L-Arogenate <=> L-Phenylalanine + H2O + CO2 (R00691, EC 4.2.1.51). Catalysed by chorismate mutase / prephenate dehydratase: pheA.
* O-Acetyl-L-serine + Hydrogen sulfide <=> L-Cysteine. O-Acetyl-L-serine + Hydrogen sulfide <=> L-Cysteine + Acetate (R00897, EC 2.5.1.47). Catalysed by cysteine synthase: cysK (LYSCAS_06070), LYSCAS_07240, LYSCAS_11740.
* D-Glucose 1-phosphate <=> D-Glucose 6-phosphate (R08639, EC 5.4.2.2). Catalysed by phosphomannomutase / phosphoglucomutase: LYSCAS_14020.
* Hexadecanoic acid <=> Palmitoyl-CoA. ATP + Hexadecanoic acid + CoA <=> AMP + Palmitoyl-CoA + Diphosphate (R01280, EC 6.2.1.3). Catalysed by long-chain-fatty-acid---CoA ligase: rpfB (LYSCAS_28690).
* Ubiquinone + NADH + H+ => Ubiquinol + NAD+. Ubiquinone + NADH + H+ + 4 H+ <=> Ubiquinol + NAD+ + 4 H+ (R11945, EC 7.1.1.2). Catalysed by NADH-quinone oxidoreductase subunit A: nuoA (LYSCAS_25080); NADH-quinone oxidoreductase subunit B: nuoB (LYSCAS_25090); NADH-quinone oxidoreductase subunit C: nuoC (LYSCAS_25100); NADH-quinone oxidoreductase subunit D: nuoD (LYSCAS_25110); NADH-quinone oxidoreductase subunit E: nuoE (LYSCAS_25120); NADH-quinone oxidoreductase subunit F: nuoF (LYSCAS_25130); NADH-quinone oxidoreductase subunit G: nuoG (LYSCAS_25140); NADH-quinone oxidoreductase subunit H: nuoH (LYSCAS_25150); NADH-quinone oxidoreductase subunit I: nuoI (LYSCAS_25160); NADH-quinone oxidoreductase subunit J: nuoJ (LYSCAS_25170); NADH-quinone oxidoreductase subunit K: nuoK (LYSCAS_25180); NADH-quinone oxidoreductase subunit L: nuoL (LYSCAS_25190); NADH-quinone oxidoreductase subunit M: nuoM (LYSCAS_25200); NADH-quinone oxidoreductase subunit N: nuoN (LYSCAS_25210).
* D-Ribose 5-phosphate <=> 5-Phospho-alpha-D-ribose 1-diphosphate. ATP + D-Ribose 5-phosphate <=> AMP + 5-Phospho-alpha-D-ribose 1-diphosphate (R01049, EC 2.7.6.1). Catalysed by ribose-phosphate pyrophosphokinase: prs (LYSCAS_05210).
* 2-Oxoadipate <=> Glutaryl-CoA. 2-Oxoadipate + CoA + NAD+ <=> Glutaryl-CoA + CO2 + NADH + H+ (R01933, EC 1.2.1.-). Catalysed by dihydrolipoyl dehydrogenase: lpdA, ldp; 2-oxoglutarate dehydrogenase E2 component (dihydrolipoamide succinyltransferase): sucB.
* Malonyl-[acyl-carrier protein] + Hexadecanoyl-[acp] <=> 3-Oxostearoyl-[acp]. Hexadecanoyl-[acp] + Malonyl-[acyl-carrier protein] <=> 3-Oxostearoyl-[acp] + Acyl-carrier protein + CO2 (R07762, EC 2.3.1.179, 2.3.1.41). Catalysed by 3-oxoacyl-[acyl-carrier-protein] synthase I: fabF_2; 3-oxoacyl-[acyl-carrier-protein] synthase II: fabF_1.
* 3-Oxostearoyl-[acp] <=> (3R)-3-Hydroxyoctadecanoyl-[acyl-carrier protein]. 3-Oxostearoyl-[acp] + NADPH + H+ <=> (3R)-3-Hydroxyoctadecanoyl-[acyl-carrier protein] + NADP+ (R07763, EC 1.1.1.100). Catalysed by 3-oxoacyl-[acyl-carrier protein] reductase: fabG_1, fabG_3, LYSCAS_29940.
* (3R)-3-Hydroxyoctadecanoyl-[acyl-carrier protein] <=> (2E)-Octadecenoyl-[acp]. (3R)-3-Hydroxyoctadecanoyl-[acyl-carrier protein] <=> (2E)-Octadecenoyl-[acp] + H2O (R07764, EC 2.3.1.-, 4.2.1.-). Catalysed by 3-hydroxyacyl-[acyl-carrier-protein] dehydratase: fabZ.
* (2E)-Octadecenoyl-[acp] <=> Octadecanoyl-[acyl-carrier protein]. (2E)-Octadecenoyl-[acp] + NADH + H+ <=> Octadecanoyl-[acyl-carrier protein] + NAD+ (R07765, EC 1.3.1.9). Catalysed by enoyl-[acyl-carrier protein] reductase I: LYSCAS_02640.
* Retinol <=> Retinal. Retinol + NAD+ <=> Retinal + NADH + H+ (R02124, EC 1.1.1.1). Catalysed by S-(hydroxymethyl)glutathione dehydrogenase / alcohol dehydrogenase: LYSCAS_14510.
* CoA <=> Acyl-carrier protein. CoA + Apo-[acyl-carrier protein] <=> Adenosine 3',5'-bisphosphate + Acyl-carrier protein (R01625, EC 2.7.8.-). Catalysed by 4'-phosphopantetheinyl transferase: hetI (LYSCAS_11790).
* Pantetheine 4'-phosphate <=> Dephospho-CoA. Dephospho-CoA + H2O <=> Pantetheine 4'-phosphate + AMP (R03036, EC 3.6.1.9). Catalysed by nucleoside triphosphate diphosphatase: mazG (LYSCAS_17580).
* Acetoacetyl-CoA <=> Acetoacetate. Succinyl-CoA + Acetoacetate <=> Succinate + Acetoacetyl-CoA (R00410, EC 2.8.3.5). Catalysed by 3-oxoacid CoA-transferase subunit A: lpsI (LYSCAS_08660); 3-oxoacid CoA-transferase subunit B: lpsJ (LYSCAS_08650).
* (S)-3-Hydroxybutanoyl-CoA <=> (R)-3-Hydroxybutanoyl-CoA (R03276, EC 5.1.2.3). Catalysed by 3-hydroxyacyl-CoA dehydrogenase / enoyl-CoA hydratase / 3-hydroxybutyryl-CoA epimerase: fadB_1.
* (R)-3-Hydroxybutanoyl-CoA <=> Poly-beta-hydroxybutyrate. n (R)-3-Hydroxybutanoyl-CoA <=> Poly-beta-hydroxybutyrate + n CoA (R04254, EC 2.3.1.304). Catalysed by poly[(R)-3-hydroxyalkanoate] polymerase subunit PhaC: phbC (LYSCAS_24990); poly[(R)-3-hydroxyalkanoate] polymerase subunit PhaE: phaE (LYSCAS_24980).
* (R)-3-((R)-3-Hydroxybutanoyloxy)butanoate <=> (R)-3-Hydroxybutanoate. (R)-3-((R)-3-Hydroxybutanoyloxy)butanoate + H2O <=> 2 (R)-3-Hydroxybutanoate (R00048, EC 3.1.1.22). Catalysed by hydroxybutyrate-dimer hydrolase: LYSCAS_24960.
* Propanoyl-CoA <=> 2-Methylacetoacetyl-CoA. Propanoyl-CoA + Acetyl-CoA <=> CoA + 2-Methylacetoacetyl-CoA (R00927, EC 2.3.1.16). Catalysed by acetyl-CoA acyltransferase: fadA.
* Propanoyl-CoA <=> Enzyme N6-(S-propyldihydrolipoyl)lysine. Propanoyl-CoA + Enzyme N6-(dihydrolipoyl)lysine <=> CoA + Enzyme N6-(S-propyldihydrolipoyl)lysine (R10998, EC 2.3.1.168). Catalysed by 2-oxoisovalerate dehydrogenase E2 component (dihydrolipoyl transacylase): pdhB_2.
* 2,5-Dichloro-4-oxohex-2-enedioate <=> 2,5-Dichloro-carboxymethylenebut-2-en-4-olide. 2,5-Dichloro-carboxymethylenebut-2-en-4-olide + H2O <=> 2,5-Dichloro-4-oxohex-2-enedioate (R06835, EC 3.1.1.45). Catalysed by carboxymethylenebutenolidase: LYSCAS_24060.
* L-Glutamate <=> L-Glutamine. L-Glutamine + H2O <=> L-Glutamate + Ammonia (R00256, EC 6.3.5.5). Catalysed by carbamoyl-phosphate synthase large subunit: carB; carbamoyl-phosphate synthase small subunit: carA.
* 2-Oxoglutaramate <=> 2-Oxoglutarate. 2-Oxoglutaramate + H2O <=> 2-Oxoglutarate + Ammonia (R00269, EC 3.5.1.3). Catalysed by omega-amidase: LYSCAS_30710.
* L-Glutamate <=> (S)-1-Pyrroline-5-carboxylate. (S)-1-Pyrroline-5-carboxylate + NAD+ + 2 H2O <=> L-Glutamate + NADH + H+ (R00707, EC 1.2.1.88). Catalysed by RHH-type transcriptional regulator, proline utilization regulon repressor / proline dehydrogenase / delta 1-pyrroline-5-carboxylate dehydrogenase: putA.
* 2-Oxoglutarate <=> L-Glutamate. L-Glutamate + NAD+ + H2O <=> 2-Oxoglutarate + Ammonia + NADH + H+ (R00243, EC 1.4.1.2). Catalysed by glutamate dehydrogenase: LYSCAS_30170.
* (4R)-4-Hydroxy-2-oxoglutarate <=> L-erythro-4-Hydroxyglutamate. L-erythro-4-Hydroxyglutamate + 2-Oxoglutarate <=> (4R)-4-Hydroxy-2-oxoglutarate + L-Glutamate (R05052, EC 2.6.1.1). Catalysed by aspartate aminotransferase: LYSCAS_04670.
* L-erythro-4-Hydroxyglutamate <=> L-1-Pyrroline-3-hydroxy-5-carboxylate. L-1-Pyrroline-3-hydroxy-5-carboxylate + NAD+ + 2 H2O <=> L-erythro-4-Hydroxyglutamate + NADH + H+ (R04444, EC 1.2.1.88). Catalysed by RHH-type transcriptional regulator, proline utilization regulon repressor / proline dehydrogenase / delta 1-pyrroline-5-carboxylate dehydrogenase: putA.
* L-erythro-4-Hydroxyglutamate <=> L-1-Pyrroline-3-hydroxy-5-carboxylate. L-1-Pyrroline-3-hydroxy-5-carboxylate + NADP+ + 2 H2O <=> L-erythro-4-Hydroxyglutamate + NADPH + H+ (R04445, EC 1.2.1.88). Catalysed by RHH-type transcriptional regulator, proline utilization regulon repressor / proline dehydrogenase / delta 1-pyrroline-5-carboxylate dehydrogenase: putA.
* L-erythro-4-Hydroxyglutamate <=> L-4-Hydroxyglutamate semialdehyde. L-erythro-4-Hydroxyglutamate + NADH + H+ <=> L-4-Hydroxyglutamate semialdehyde + NAD+ + H2O (R05051, EC 1.2.1.88). Catalysed by RHH-type transcriptional regulator, proline utilization regulon repressor / proline dehydrogenase / delta 1-pyrroline-5-carboxylate dehydrogenase: putA.
* Glycine <=> L-2-Amino-3-oxobutanoic acid. Acetyl-CoA + Glycine <=> CoA + L-2-Amino-3-oxobutanoic acid (R00371, EC 2.3.1.29). Catalysed by glycine C-acetyltransferase: kbl (LYSCAS_04530).
* Glycine <=> L-Threonine. L-Threonine <=> Glycine + Acetaldehyde (R00751, EC 4.1.2.48). Catalysed by threonine aldolase: LYSCAS_15310.
* L-Threonine <=> L-2-Amino-3-oxobutanoic acid. L-Threonine + NAD+ <=> L-2-Amino-3-oxobutanoic acid + NADH + H+ (R01465, EC 1.1.1.103). Catalysed by threonine 3-dehydrogenase: tdh (LYSCAS_04520).
* Acetate <=> Acetyl adenylate. ATP + Acetate <=> Diphosphate + Acetyl adenylate (R00316, EC 6.2.1.1). Catalysed by acetyl-CoA synthetase: acsA.
* Acetyl adenylate <=> Acetyl-CoA. Acetyl adenylate + CoA <=> AMP + Acetyl-CoA (R00236, EC 6.2.1.1). Catalysed by acetyl-CoA synthetase: acsA.
* Acetyl phosphate <=> Acetate. Acetyl phosphate + H2O <=> Acetate + Orthophosphate (R00317, EC 3.6.1.7). Catalysed by acylphosphatase: LYSCAS_05310.
* Pyruvate <=> Acetyl-CoA. Pyruvate + CoA + NAD+ <=> Acetyl-CoA + CO2 + NADH + H+ (R00209, EC 1.2.1.104). Catalysed by pyruvate dehydrogenase E1 component: aceE (LYSCAS_14830); dihydrolipoyl dehydrogenase: lpdA, ldp; pyruvate dehydrogenase E2 component (dihydrolipoyllysine-residue acetyltransferase): phdB (LYSCAS_15790).
* Pyruvate <=> L-Cysteine. L-Cysteine + H2O <=> Hydrogen sulfide + Pyruvate + Ammonia (R00782, EC 4.4.1.1). Catalysed by cystathionine gamma-lyase: metB_1.
* L-Cystine <=> Thiocysteine. L-Cystine + H2O <=> Pyruvate + Ammonia + Thiocysteine (R02408, EC 4.4.1.1). Catalysed by cystathionine gamma-lyase: metB_1.
* L-Cysteate <=> 3-Sulfopyruvate. L-Cysteate + 2-Oxoglutarate <=> 3-Sulfopyruvate + L-Glutamate (R02433, EC 2.6.1.1). Catalysed by aspartate aminotransferase: LYSCAS_04670.
* D-Alanine <=> D-Alanyl-D-alanine. ATP + 2 D-Alanine <=> ADP + Orthophosphate + D-Alanyl-D-alanine (R01150, EC 6.3.2.4). Catalysed by D-alanine-D-alanine ligase: ddlB (LYSCAS_07940).
* Pyruvate <=> Mercaptopyruvate. Mercaptopyruvate + Thioredoxin <=> Hydrogen sulfide + Pyruvate + Thioredoxin disulfide (R03105, EC 2.8.1.2). Catalysed by thiosulfate/3-mercaptopyruvate sulfurtransferase: sseA (LYSCAS_23190).
* 3-Sulfinylpyruvate <=> 3-Sulfino-L-alanine. 3-Sulfino-L-alanine + 2-Oxoglutarate <=> 3-Sulfinylpyruvate + L-Glutamate (R02619, EC 2.6.1.1). Catalysed by aspartate aminotransferase: LYSCAS_04670.
* Mercaptopyruvate <=> L-Cysteine. L-Cysteine + 2-Oxoglutarate <=> Mercaptopyruvate + Glutamate (R00896, EC 2.6.1.1). Catalysed by aspartate aminotransferase: LYSCAS_04670.
* Phosphoenolpyruvate <=> Pyruvate. Nucleoside triphosphate + Pyruvate <=> NDP + Phosphoenolpyruvate (R02320, EC 2.7.1.40). Catalysed by pyruvate kinase: pykA.
* 2-Oxoglutarate <=> Succinyl-CoA. 2-Oxoglutarate + CoA + NAD+ <=> Succinyl-CoA + CO2 + NADH + H+ (R08549, EC 1.2.1.105). Catalysed by 2-oxoglutarate dehydrogenase E1 component: sucA; dihydrolipoyl dehydrogenase: lpdA, ldp; 2-oxoglutarate dehydrogenase E2 component (dihydrolipoamide succinyltransferase): sucB.
* 5'-Methylthioadenosine <=> 5'-S-Methyl-5'-thioinosine. 5'-Methylthioadenosine + H2O <=> 5'-S-Methyl-5'-thioinosine + Ammonia (R09660, EC 3.5.4.31). Catalysed by 5-methylthioadenosine/S-adenosylhomocysteine deaminase: LYSCAS_01390.
* 5'-S-Methyl-5'-thioinosine <=> S-Methyl-5-thio-D-ribose 1-phosphate. 5'-S-Methyl-5'-thioinosine + Orthophosphate <=> Hypoxanthine + S-Methyl-5-thio-D-ribose 1-phosphate (R09668, EC 2.4.2.44). Catalysed by 5'-methylthioinosine phosphorylase: LYSCAS_02090.
* 2-Methylprop-2-enoyl-CoA <=> (S)-3-Hydroxyisobutyryl-CoA. 2-Methylprop-2-enoyl-CoA + H2O <=> (S)-3-Hydroxyisobutyryl-CoA (R04224, EC 4.2.1.17). Catalysed by 3-hydroxyacyl-CoA dehydrogenase / enoyl-CoA hydratase / 3-hydroxybutyryl-CoA epimerase: fadB_1.
* 2-Methylpropanoyl-CoA <=> [Dihydrolipoyllysine-residue (2-methylpropanoyl)transferase] S-(2-methylpropanoyl)dihydrolipoyllysine. 2-Methylpropanoyl-CoA + Enzyme N6-(dihydrolipoyl)lysine <=> CoA + [Dihydrolipoyllysine-residue (2-methylpropanoyl)transferase] S-(2-methylpropanoyl)dihydrolipoyllysine (R02662, EC 2.3.1.168). Catalysed by 2-oxoisovalerate dehydrogenase E2 component (dihydrolipoyl transacylase): pdhB_2.
* D-Phenylalanine <=> Phenylpyruvate. D-Phenylalanine + H2O + Quinone <=> Phenylpyruvate + Ammonia + Hydroquinone (R01374, EC 1.4.5.1). Catalysed by D-amino-acid dehydrogenase: dadA (LYSCAS_03820).
* Phenylpyruvate <=> 2-Hydroxyphenylacetate. Phenylpyruvate + Oxygen <=> 2-Hydroxyphenylacetate + CO2 (R01372, EC 1.13.11.27). Catalysed by 4-hydroxyphenylpyruvate dioxygenase: LYSCAS_09260.
* 2-Phenylacetamide <=> Phenylacetic acid. 2-Phenylacetamide + H2O <=> Phenylacetic acid + Ammonia (R02540, EC 3.5.1.4). Catalysed by amidase: gatAX (LYSCAS_04740).
* 3-Fumarylpyruvate <=> Fumarate + Pyruvate. 3-Fumarylpyruvate + H2O <=> Fumarate + Pyruvate (R01085, EC 3.7.1.20). Catalysed by fumarylpyruvate hydrolase: LYSCAS_17630.
